A KEGG organism pathway
Organism: Enterobacteriaceae endosymbiont of Macroplea mutica (Prokaryotes > Bacteria > Enterobacteria > unclassified Enterobacteriaceae)
The steps and any description are KEGG's general ones. This genome's genes are matched to them by orthology.
Only part of this genome's gene assignments is listed here.

## Reaction sequence 1
1. Pyruvate + Thiamin diphosphate => 2-(alpha-Hydroxyethyl)thiamine diphosphate. Pyruvate + Thiamin diphosphate <=> 2-(alpha-Hydroxyethyl)thiamine diphosphate + CO2 (R00014, EC 1.2.4.1). Catalysed by pyruvate dehydrogenase E1 component: aceE (GJT87_01055).
2. 2-(alpha-Hydroxyethyl)thiamine diphosphate + Enzyme N6-(lipoyl)lysine <=> [Dihydrolipoyllysine-residue acetyltransferase] S-acetyldihydrolipoyllysine + Thiamin diphosphate (R03270, EC 1.2.4.1). Catalysed by pyruvate dehydrogenase E1 component: aceE.
3. [Dihydrolipoyllysine-residue acetyltransferase] S-acetyldihydrolipoyllysine <=> Acetyl-CoA + Enzyme N6-(dihydrolipoyl)lysine. Acetyl-CoA + Enzyme N6-(dihydrolipoyl)lysine <=> CoA + [Dihydrolipoyllysine-residue acetyltransferase] S-acetyldihydrolipoyllysine (R02569, EC 2.3.1.12). Catalysed by pyruvate dehydrogenase E2 component (dihydrolipoyllysine-residue acetyltransferase): GJT87_01060.
  Alternative to steps 1-3: Pyruvate => Acetyl-CoA. Pyruvate + CoA + NAD+ <=> Acetyl-CoA + CO2 + NADH + H+ (R00209, EC 1.2.1.104). Catalysed by pyruvate dehydrogenase E1 component: aceE; dihydrolipoyl dehydrogenase: lpdA (GJT87_01065); pyruvate dehydrogenase E2 component (dihydrolipoyllysine-residue acetyltransferase): GJT87_01060.
4. Enzyme N6-(dihydrolipoyl)lysine <=> Enzyme N6-(lipoyl)lysine. Enzyme N6-(dihydrolipoyl)lysine + NAD+ <=> Enzyme N6-(lipoyl)lysine + NADH + H+ (R07618, EC 1.8.1.4). Catalysed by dihydrolipoyl dehydrogenase: lpdA.

## Reaction sequence 2
1. Acetyl-CoA <=> Acetyl phosphate. Acetyl-CoA + Orthophosphate <=> CoA + Acetyl phosphate (R00230, EC 2.3.1.8). Catalysed by phosphate acetyltransferase: GJT87_00320.
2. Acetyl phosphate <=> Acetate. ATP + Acetate <=> ADP + Acetyl phosphate (R00315, EC 2.7.2.1). Catalysed by acetate kinase: GJT87_00325.

## Further reactions
  Phosphoenolpyruvate => Pyruvate. ATP + Pyruvate <=> ADP + Phosphoenolpyruvate (R00200, EC 2.7.1.40). Catalysed by pyruvate kinase: pykF (GJT87_01805).
  Acetyl-CoA => alpha-Isopropylmalate. alpha-Isopropylmalate + CoA <=> Acetyl-CoA + 3-Methyl-2-oxobutanoic acid + H2O (R01213, EC 2.3.3.13). Catalysed by 2-isopropylmalate synthase: leuA (GJT87_00240).
  Phosphoenolpyruvate => Pyruvate. Nucleoside triphosphate + Pyruvate <=> NDP + Phosphoenolpyruvate (R02320, EC 2.7.1.40). Catalysed by pyruvate kinase: pykF.
  (R)-S-Lactoylglutathione => (R)-Lactate. (R)-S-Lactoylglutathione + H2O <=> Glutathione + (R)-Lactate (R01736, EC 3.1.2.6). Catalysed by hydroxyacylglutathione hydrolase: GJT87_01465.

This pathway is Pyruvate metabolism - Enterobacteriaceae endosymbiont of Macroplea mutica.
KEGG pathway eem00620
Class: Metabolism > Carbohydrate metabolism

## Modules complete in this genome
  Phosphate acetyltransferase-acetate kinase pathway, acetyl-CoA => acetate (M00579)
  Pyruvate oxidation, pyruvate => acetyl-CoA (M00307)
